D-Glutamine and D-glutamate metabolism in Rubrobacter xylanophilus (strain DSM 9941 / NBRC 16129)
Subsystem of Path2Models BMID000000141687, a genome-scale metabolic model of Rubrobacter xylanophilus (strain DSM 9941 / NBRC 16129). It holds 6 reactions and 22 genes.
The model assigns no subsystems; reactions are grouped by the KEGG pathway of their KEGG reaction, so a group may be only a fragment of its pathway. Arrows are two-way because the pipeline did not curate directions.

reaction | equation | compartment | EC | gene rule | PMID
UDP-N-acetylmuramoyl-L-alanine:D-glutamate ligase(ADP-forming) | H(+) + ADP + phosphate + UDP-N-acetylmuramoyl-L-alanyl-D-glutamate(4-) ⇌ UDP-N-acetylmuramoyl-L-alaninate(3-) + ATP + D-glutamate | intracellular | 6.3.2.9 | Rxyl_1495 or MetaCyc_GH8O_1520_MONOMER | -
glutamate racemase | L-glutamate ⇌ D-glutamate | intracellular | 5.1.1.3 | Rxyl_1602 or MetaCyc_GH8O_1635_MONOMER | -
UDP-N-acetylmuramate:L-alanine ligase (ADP-forming) | H(+) + UDP-N-acetylmuramoyl-L-alaninate(3-) + ADP + phosphate ⇌ ATP + L-alanine zwitterion + UDP-N-acetyl-alpha-D-muramate | intracellular | 6.3.2.8 | Rxyl_1492 or MetaCyc_GH8O_1517_MONOMER | -
L-Glutamine amidohydrolase | H2O + L-glutamine zwitterion ⇌ NH4(+) + L-glutamate | intracellular | 1.4.1.13, 1.4.7.1, 3.5.1.2, 3.5.1.38, 4.3.3.6, 6.3.5.4, 6.3.5.5 | Rxyl_1031 or Rxyl_1125 or Rxyl_2498 or Rxyl_3196 or MetaCyc_GH8O_1340_MONOMER or MetaCyc_GH8O_1502_MONOMER or MetaCyc_GH8O_1503_MONOMER or MetaCyc_GH8O_1602_MONOMER or MetaCyc_GH8O_2518_MONOMER or MetaCyc_GH8O_2554_MONOMER or MetaCyc_GH8O_2555_MONOMER or MetaCyc_GH8O_2556_MONOMER | -
L-glutamate:NAD+ oxidoreductase (deaminating) | H2O + NAD(+) + L-glutamate ⇌ H(+) + NADH(2-) + NH4(+) + 2-oxoglutarate | intracellular | 1.4.1.2, 1.4.1.3, 1.4.1.4 | Rxyl_2529 or Rxyl_0341 or Rxyl_0342 or MetaCyc_GH8O_2584_MONOMER | -
L-Glutamate:NADP+ oxidoreductase (deaminating) | H2O + NADP(+) + L-glutamate ⇌ H(+) + NH4(+) + 2-oxoglutarate + NADPH | intracellular | 1.4.1.13, 1.4.1.2, 1.4.1.3, 1.4.1.4 | Rxyl_0341 or Rxyl_0342 or Rxyl_2529 or MetaCyc_GH8O_2554_MONOMER or MetaCyc_GH8O_2555_MONOMER or MetaCyc_GH8O_2556_MONOMER | -

Genes: Rxyl_2529, Rxyl_0341, Rxyl_0342, MetaCyc_GH8O_2584_MONOMER, Rxyl_1492, MetaCyc_GH8O_1517_MONOMER, Rxyl_1495, MetaCyc_GH8O_1520_MONOMER, Rxyl_1602, MetaCyc_GH8O_1635_MONOMER, Rxyl_1031, Rxyl_1125, Rxyl_2498, Rxyl_3196, MetaCyc_GH8O_1340_MONOMER, MetaCyc_GH8O_1502_MONOMER, MetaCyc_GH8O_1503_MONOMER, MetaCyc_GH8O_1602_MONOMER, MetaCyc_GH8O_2518_MONOMER, MetaCyc_GH8O_2554_MONOMER, MetaCyc_GH8O_2555_MONOMER, MetaCyc_GH8O_2556_MONOMER